C_reinhardtii_iCre1355_auto (ankueken/network_reduction_by_balanced_complexes): CO2 fixation
Organism: Chlamydomonas reinhardtii
20 reactions and 20 genes.

1. acetyl-CoA synthetase (ACS), EC 6.2.1.1
   Acetate + ATP + Coenzyme A => Acetyl-CoA + AMP + Diphosphate  (cytosol)
   Genes: Cre01.g071662.t1.1

2. pyruvate synthase (PYRShi), EC 1.2.7.1, 1.2.7.11
   Coenzyme A + 2 Oxidized ferredoxin + 3 H+ + Pyruvate => Acetyl-CoA + CO2 + 2 Reduced ferredoxin  (chloroplast)
   Genes: (Cre02.g095137.t1.1 or Cre02.g095137.t2.1) and (Cre16.g658400.t1.2 or Cre17.g700950.t1.2 or Cre03.g183850.t1.2 or Cre06.g306350.t1.2 or (Cre07.g334800.t1.2 or Cre07.g334800.t2.1))

3. malate dehydrogenase, flagellar (MDHf_f), EC 1.1.1.299, 1.1.1.37
   H+ + Nicotinamide adenine dinucleotide - reduced + Oxaloacetate => L-Malate + Nicotinamide adenine dinucleotide  (flagellum)
   Genes: Cre12.g483950.t1.2

4. malate dehydrogenase, flagellar (MDHf_b), EC 1.1.1.299, 1.1.1.37
   L-Malate + Nicotinamide adenine dinucleotide => H+ + Nicotinamide adenine dinucleotide - reduced + Oxaloacetate  (flagellum)
   Genes: Cre12.g483950.t1.2

5. malate dehydrogenase, chloroplast (MDHh_f), EC 1.1.1.299, 1.1.1.37
   H+ + Nicotinamide adenine dinucleotide - reduced + Oxaloacetate => L-Malate + Nicotinamide adenine dinucleotide  (chloroplast)
   Genes: Cre03.g194850.t1.2 or Cre09.g410700.t1.2

6. malate dehydrogenase, chloroplast (MDHh_b), EC 1.1.1.299, 1.1.1.37
   L-Malate + Nicotinamide adenine dinucleotide => H+ + Nicotinamide adenine dinucleotide - reduced + Oxaloacetate  (chloroplast)
   Genes: Cre03.g194850.t1.2 or Cre09.g410700.t1.2

7. malate dehydrogenase, mitochondrial (MDHm_f), EC 1.1.1.299, 1.1.1.37
   H+ + Nicotinamide adenine dinucleotide - reduced + Oxaloacetate => L-Malate + Nicotinamide adenine dinucleotide  (mitochondria)
   Genes: Cre02.g145800.t1.2

8. malate dehydrogenase, mitochondrial (MDHm_b), EC 1.1.1.299, 1.1.1.37
   L-Malate + Nicotinamide adenine dinucleotide => H+ + Nicotinamide adenine dinucleotide - reduced + Oxaloacetate  (mitochondria)
   Genes: Cre02.g145800.t1.2

9. fumarate hydratase (FUMm_b), EC 4.2.1.2
   L-Malate => Fumarate + H2O  (mitochondria)
   Genes: Cre01.g020223.t1.1 or Cre06.g254400.t1.1

10. fumarate hydratase (FUMm_f), EC 4.2.1.2
   Fumarate + H2O => L-Malate  (mitochondria)
   Genes: Cre01.g020223.t1.1 or Cre06.g254400.t1.1

11. malate dehydrogenase (NAD) (MDHx_f)
   H+ + Nicotinamide adenine dinucleotide - reduced + Oxaloacetate => L-Malate + Nicotinamide adenine dinucleotide  (glyoxysome)
   Genes: Cre10.g423250.t1.2

12. malate dehydrogenase (NAD) (MDHx_b)
   L-Malate + Nicotinamide adenine dinucleotide => H+ + Nicotinamide adenine dinucleotide - reduced + Oxaloacetate  (glyoxysome)
   Genes: Cre10.g423250.t1.2

13. Aconitate hydratase, mitochondrial (ACONTm_f), EC 4.2.1.3
   Citrate => Isocitrate  (mitochondria)
   Genes: Cre01.g042750.t1.2

14. Aconitate hydratase, mitochondrial (ACONTm_b), EC 4.2.1.3
   Isocitrate => Citrate  (mitochondria)
   Genes: Cre01.g042750.t1.2

15. isocitrate dehydrogenase (NADP) (ICDH_f)
   Isocitrate + Nicotinamide adenine dinucleotide phosphate => 2-Oxoglutarate + CO2 + Nicotinamide adenine dinucleotide phosphate - reduced  (cytosol)
   Genes: Cre04.g214500.t1.1

16. isocitrate dehydrogenase (NADP) (ICDH_b)
   2-Oxoglutarate + CO2 + Nicotinamide adenine dinucleotide phosphate - reduced => Isocitrate + Nicotinamide adenine dinucleotide phosphate  (cytosol)
   Genes: Cre04.g214500.t1.1

17. Isocitrate dehydrogenase (NADP+), reversible (ICDHhr_f), EC 1.1.1.42
   Isocitrate + Nicotinamide adenine dinucleotide phosphate => 2-Oxoglutarate + CO2 + Nicotinamide adenine dinucleotide phosphate - reduced  (chloroplast)

18. Isocitrate dehydrogenase (NADP+), reversible (ICDHhr_b), EC 1.1.1.42
   2-Oxoglutarate + CO2 + Nicotinamide adenine dinucleotide phosphate - reduced => Isocitrate + Nicotinamide adenine dinucleotide phosphate  (chloroplast)

19. succinyl-CoA ligase (ADP-forming) (SUCLm_f), EC 6.2.1.5
   ATP + Coenzyme A + H+ + Succinate => ADP + Phosphate + Succinyl-CoA  (mitochondria)
   Genes: Cre17.g703700.t1.1 and Cre03.g193850.t1.2

20. succinyl-CoA ligase (ADP-forming) (SUCLm_b), EC 6.2.1.5
   ADP + Phosphate + Succinyl-CoA => ATP + Coenzyme A + H+ + Succinate  (mitochondria)
   Genes: Cre17.g703700.t1.1 and Cre03.g193850.t1.2